C3R15 (sirno/niche_expansion_data): Citric Acid Cycle
Organism: an organism or community that the file does not name
11 reactions and 12 genes.
The model file names no subsystems; reactions are grouped by the subsystem or pathway that their identifiers have in BiGG, VMH, KEGG or MetaCyc, so a group may be only a fragment of its pathway.

1. Oxoglutarate dehydrogenase (dihydrolipoamide S-succinyltransferase), EC 2.3.1.61
   CoA + S Succinyldihydrolipoamide -> Succinyl-CoA + Dihydrolipoamide  (cytosol)

2. Succinyl-CoA synthetase (ADP-forming), EC 6.2.1.5
   ATP + CoA + Succinate <-> ADP + Phosphate + Succinyl-CoA  (cytosol)
   Genes: SEED_fig_6666666_289271_peg_2204 or (SEED_fig_6666666_289271_peg_1397 and SEED_fig_6666666_289271_peg_2204)

3. Fumarase, EC 4.2.1.2
   Fumarate + H2O <-> L-Malate  (cytosol)
   Genes: SEED_fig_6666666_289271_peg_2324

4. Malate dehydrogenase, EC 1.1.1.37
   L-Malate + NAD+ <-> H+ + NADH + Oxaloacetate  (cytosol)
   Genes: SEED_fig_6666666_289271_peg_1256

5. Citrate synthase, EC 2.3.3.3
   Acetyl-CoA + H2O + Oxaloacetate -> Citrate + CoA + H+  (cytosol)
   Genes: SEED_fig_6666666_289271_peg_429

6. Aconitase, EC 4.2.1.3
   Citrate <-> Isocitrate  (cytosol)
   Genes: SEED_fig_6666666_289271_peg_1320 or SEED_fig_6666666_289271_peg_1321

7. Aconitase (half-reaction B, Isocitrate hydro-lyase), EC 4.2.1.3
   Cis-Aconitate + H2O <-> Isocitrate  (cytosol)
   Genes: SEED_fig_6666666_289271_peg_1321

8. Isocitrate dehydrogenase (NADP), EC 1.1.1.42
   Isocitrate + NADP+ <-> 2-Oxoglutarate + CO2 + NADPH  (cytosol)
   Genes: SEED_fig_6666666_289271_peg_1879

9. 2-Oxogluterate dehydrogenase, EC 2.3.1.61
   2-Oxoglutarate + CoA + NAD+ -> CO2 + NADH + Succinyl-CoA  (cytosol)
   Genes: SEED_fig_6666666_289271_peg_3144 or (SEED_fig_6666666_289271_peg_1747 and SEED_fig_6666666_289271_peg_3144) or (SEED_fig_6666666_289271_peg_3144 and SEED_fig_6666666_289271_peg_3145)

10. 2 oxoglutarate decarboxylase, EC 4.1.1.71
   2-Oxoglutarate + H+ -> CO2 + Succinic semialdehyde  (cytosol)
   Genes: SEED_fig_6666666_289271_peg_1715

11. Aconitase (half-reaction A, Citrate hydro-lyase), EC 4.2.1.3
   Citrate <-> Cis-Aconitate + H2O  (cytosol)
   Genes: SEED_fig_6666666_289271_peg_1321

Genes: SEED_fig_6666666_289271_peg_1320, SEED_fig_6666666_289271_peg_1321, SEED_fig_6666666_289271_peg_3144, SEED_fig_6666666_289271_peg_1747, SEED_fig_6666666_289271_peg_3145, SEED_fig_6666666_289271_peg_429, SEED_fig_6666666_289271_peg_2324, SEED_fig_6666666_289271_peg_1879, SEED_fig_6666666_289271_peg_1256, SEED_fig_6666666_289271_peg_1715, SEED_fig_6666666_289271_peg_2204, SEED_fig_6666666_289271_peg_1397